AGORA2 Bifidobacterium breve DSM 20213: Transport, extracellular
Organism: Bifidobacterium breve DSM 20213
158 reactions and 80 genes.

1. S-Propane-1,2-diol facilitated transport (12PPDt)
   (S)-propane-1,2-diol [extracellular space] ⇌ (S)-propane-1,2-diol [cytosol]

2. 4-aminobenzoic acid transport via proton symport (4ABZt2)
   4-Aminobenzoate [extracellular space] + H+ [extracellular space] → 4-Aminobenzoate [cytosol] + H+ [cytosol]

3. 5-Fluorouracil transport via Faciliated Diffusion (5FURAt)
   5-Fluorouracil [extracellular space] ⇌ 5-Fluorouracil [cytosol]

4. Acetaldehyde Reversible Transport (ACALDt)
   Acetaldehyde [extracellular space] ⇌ Acetaldehyde [cytosol]

5. N-Acetyl-D-glucosamine transport via PEP:Pyr PTS (ACGApts), EC 2.7.1.69
   N-acetyl-D-glucosamine [extracellular space] + Phosphoenolpyruvate [cytosol] → N-acetyl-D-glucosamine 6-phosphate(2-) [cytosol] + Pyruvate [cytosol]
   Genes: ptsP and (nagE or BBBR_RS08960) and unknown gene and (BBBR_RS08960 or nagE)

6. acetate transporter (ACtr)
   Acetate [extracellular space] ⇌ Acetate [cytosol]

7. adenine transport in via proton symport (ADEt2)
   Adenine [extracellular space] + H+ [extracellular space] → Adenine [cytosol] + H+ [cytosol]

8. L-alanyl-L-aspartate transport via ABC system (ALAASPabc)
   L-alanyl-L-aspartate [extracellular space] + ATP [cytosol] + H2O [cytosol] → ADP [cytosol] + L-alanyl-L-aspartate [cytosol] + H+ [cytosol] + phosphate [cytosol]
   Genes: (BBBR_RS00730 or BBBR_RS02355) or (BBBR_RS02480 or BBBR_RS04535 or BBBR_RS06115 or BBBR_RS01295) or BBBR_RS01970

9. L-alanyl-L-glutamine transport via ABC system (ALAGLNabc)
   L-alanyl-L-glutamine [extracellular space] + ATP [cytosol] + H2O [cytosol] → ADP [cytosol] + L-alanyl-L-glutamine [cytosol] + H+ [cytosol] + phosphate [cytosol]
   Genes: (BBBR_RS02355 or BBBR_RS00730) or (BBBR_RS06115 or BBBR_RS01295 or BBBR_RS02480 or BBBR_RS04535) or BBBR_RS01970

10. L-alanyl-L-glutamate transport via ABC system (ALAGLUabc)
   L-alanyl-L-glutamate [extracellular space] + ATP [cytosol] + H2O [cytosol] → ADP [cytosol] + L-alanyl-L-glutamate [cytosol] + H+ [cytosol] + phosphate [cytosol]
   Genes: (BBBR_RS02355 or BBBR_RS00730) or (BBBR_RS02480 or BBBR_RS04535 or BBBR_RS06115 or BBBR_RS01295) or BBBR_RS01970

11. L-alanylglycine transport via ABC system (ALAGLYabc)
   L-alanylglycine [extracellular space] + ATP [cytosol] + H2O [cytosol] → ADP [cytosol] + L-alanylglycine [cytosol] + H+ [cytosol] + phosphate [cytosol]
   Genes: (BBBR_RS02355 or BBBR_RS00730) or (BBBR_RS01295 or BBBR_RS06115 or BBBR_RS02480 or BBBR_RS04535) or BBBR_RS01970

12. L-alanyl-L-histidine transport via ABC system (ALAHISabc)
   L-alanyl-L-histidine [extracellular space] + ATP [cytosol] + H2O [cytosol] → ADP [cytosol] + L-alanyl-L-histidine [cytosol] + H+ [cytosol] + phosphate [cytosol]
   Genes: (BBBR_RS00730 or BBBR_RS02355) or (BBBR_RS02480 or BBBR_RS04535 or BBBR_RS06115 or BBBR_RS01295) or BBBR_RS01970

13. L-alanyl-L-leucine transport via ABC system (ALALEUabc)
   L-alanyl-L-leucine [extracellular space] + ATP [cytosol] + H2O [cytosol] → ADP [cytosol] + L-alanyl-L-leucine [cytosol] + H+ [cytosol] + phosphate [cytosol]
   Genes: (BBBR_RS00730 or BBBR_RS02355) or (BBBR_RS02480 or BBBR_RS04535 or BBBR_RS06115 or BBBR_RS01295) or BBBR_RS01970

14. L-alanyl-L-threonine transport via ABC system (ALATHRabc)
   L-alanyl-L-threonine [extracellular space] + ATP [cytosol] + H2O [cytosol] → ADP [cytosol] + L-alanyl-L-threonine [cytosol] + H+ [cytosol] + phosphate [cytosol]
   Genes: (BBBR_RS02355 or BBBR_RS00730) or (BBBR_RS01295 or BBBR_RS06115 or BBBR_RS02480 or BBBR_RS04535) or BBBR_RS01970

15. L-Alanine Reversible Transport via Proton Symport (ALAt2r)
   L-alanine [extracellular space] + H+ [extracellular space] ⇌ L-alanine [cytosol] + H+ [cytosol]

16. arbutin transport via PEP:Pyr PTS (ARBTpts)
   Arbutin [extracellular space] + Phosphoenolpyruvate [cytosol] → Arbutin 6-phosphate [cytosol] + Pyruvate [cytosol]
   Genes: BBBR_RS08115 and unknown gene and BBBR_RS08115 and ptsP and BBBR_RS08115

17. L-arabinose transport via ABC system (ARBabc), EC 3.6.3.17
   L-arabinose [extracellular space] + ATP [cytosol] + H2O [cytosol] → ADP [cytosol] + L-arabinose [cytosol] + H+ [cytosol] + phosphate [cytosol]
   Genes: BBBR_RS09520 and (BBBR_RS09450 or BBBR_RS09525) and BBBR_RS09515

18. L-arabinose transport via proton symport (ARBt2r)
   L-arabinose [extracellular space] + H+ [extracellular space] ⇌ L-arabinose [cytosol] + H+ [cytosol]
   Genes: BBBR_RS01830 or WP_003828296.1

19. L arginine transport in via proton symport (ARGt2)
   L-arginine [extracellular space] + H+ [extracellular space] → L-arginine [cytosol] + H+ [cytosol]
   Genes: BBBR_RS05260 or BBBR_RS05055

20. L-aspartate reversible transport via proton symport (ASPt2r)
   L-aspartate [extracellular space] + H+ [extracellular space] ⇌ L-aspartate [cytosol] + H+ [cytosol]

21. Bile acid transport, cholate (BIACt1)
   Cholate [extracellular space] + H+ [extracellular space] ⇌ Cholate [cytosol] + H+ [cytosol]

22. Bile acid transport, chenodeoxycholate (BIACt2)
   chenodeoxycholate [extracellular space] + H+ [extracellular space] ⇌ chenodeoxycholate [cytosol] + H+ [cytosol]

23. Biotin transport via ABC system (BTNabc)
   ATP [cytosol] + Biotin [extracellular space] + H2O [cytosol] → ADP [cytosol] + Biotin [cytosol] + H+ [cytosol] + phosphate [cytosol]
   Genes: 518634.7.1333_16.peg

24. Calcium transport via proton antiport, irreversible (CAt4i)
   calcium(2+) [extracellular space] + H+ [cytosol] → calcium(2+) [cytosol] + H+ [extracellular space]

25. Cobalamin secretion (CBl1te)
   Cob(I)alamin [cytosol] → Cob(I)alamin [extracellular space]

26. cadmium transport out via ABC system (CD2abc1), EC 3.6.3.3, 3.6.3.46
   ATP [cytosol] + Cadmium [cytosol] + H2O [cytosol] → ADP [cytosol] + Cadmium [extracellular space] + H+ [cytosol] + phosphate [cytosol]
   Genes: BBBR_RS01165

27. cadmium transport out via antiport, reversible (CD2t6r)
   Cadmium [cytosol] + H+ [extracellular space] + potassium [extracellular space] ⇌ Cadmium [extracellular space] + H+ [cytosol] + potassium [cytosol]
   Genes: BBBR_RS06750

28. potassium transport via uniport reversible (facilitated diffusion) (Kt1r)
   potassium [extracellular space] ⇌ potassium [cytosol]

29. potassium proton antiporter irreversible (Kt3)
   H+ [extracellular space] + potassium [cytosol] → H+ [cytosol] + potassium [extracellular space]
   Genes: BBBR_RS03290

30. Zinc transport out via antiport (ZN2t4)
   H+ [extracellular space] + potassium [extracellular space] + Zinc [cytosol] ⇌ H+ [cytosol] + potassium [cytosol] + Zinc [extracellular space]
   Genes: BBBR_RS06750

31. zinc transport via ABC system (ZNabc), EC 3.6.3.5
   ATP [cytosol] + H2O [cytosol] + Zinc [extracellular space] → ADP [cytosol] + H+ [cytosol] + phosphate [cytosol] + Zinc [cytosol]
   Genes: (BBBR_RS03530 or BBBR_RS02575) and BBBR_RS03520 and BBBR_RS03525

32. Cellotetraose transport via ATP transporter (CELLTTRabc)
   ATP [cytosol] + Cellotetrose [extracellular space] + H2O [cytosol] → ADP [cytosol] + Cellotetrose [cytosol] + H+ [cytosol] + phosphate [cytosol]

33. L-cysteinylglycine transport via ABC system (CGLYabc)
   ATP [cytosol] + L-cysteinylglycine [extracellular space] + H2O [cytosol] → ADP [cytosol] + L-cysteinylglycine [cytosol] + H+ [cytosol] + phosphate [cytosol]
   Genes: (BBBR_RS02355 or BBBR_RS00730) or (BBBR_RS01295 or BBBR_RS06115 or BBBR_RS04535 or BBBR_RS02480) or BBBR_RS01970

34. CO2 Transporter via Diffusion (CO2t)
   CO2 [extracellular space] ⇌ CO2 [cytosol]

35. cobalt transport in/out via permease (no H+) (COBALTt5)
   Co2+ [cytosol] ⇌ Co2+ [extracellular space]
   Genes: BBBR_RS05485

36. L-cysteine reversible transport via proton symport (CYSt2r)
   L-cysteine [extracellular space] + H+ [extracellular space] ⇌ L-cysteine [cytosol] + H+ [cytosol]

37. Deoxycholate exporter (DCAT)
   deoxycholic acid [cytosol] + H+ [cytosol] ⇌ deoxycholic acid [extracellular space] + H+ [extracellular space]

38. Dextrin uptake via ABC transporter (DEXTRINabc)
   ATP [cytosol] + Dextrin [extracellular space] + H2O [cytosol] → ADP [cytosol] + Dextrin [cytosol] + H+ [cytosol] + phosphate [cytosol]

39. Deoxyribose transport via ABC system (DRIBabc)
   ATP [cytosol] + 2-deoxy-D-ribose [extracellular space] + H2O [cytosol] → ADP [cytosol] + 2-deoxy-D-ribose [cytosol] + H+ [cytosol] + phosphate [cytosol]
   Genes: BBBR_RS09190 and unknown gene and (BBBR_RS09180 or BBBR_RS09655 or BBBR_RS09175) and (BBBR_RS09185 or BBBR_RS09650)

40. ethanol reversible transport via proton symport (ETOHt2r)
   Ethanol [extracellular space] + H+ [extracellular space] ⇌ Ethanol [cytosol] + H+ [cytosol]

41. 5-fluorocytosine transport via Faciliated Diffusion (FCSNt)
   5-Fluorocytosine [extracellular space] ⇌ 5-Fluorocytosine [cytosol]

42. iron (III) transport via ABC system (FE3abc), EC 3.6.3.30
   ATP [cytosol] + Fe3+ [extracellular space] + H2O [cytosol] → ADP [cytosol] + Fe3+ [cytosol] + H+ [cytosol] + phosphate [cytosol]

43. Folate secretion (FOLte)
   Folate [cytosol] → Folate [extracellular space]

44. formate transport via diffusion (FORt)
   Formate [extracellular space] ⇌ Formate [cytosol]

45. D-fructose transport via PEP:Pyr PTS (FRUpts)
   D-Fructose [extracellular space] + Phosphoenolpyruvate [cytosol] → D-Fructose 1-phosphate [cytosol] + Pyruvate [cytosol]
   Genes: BBBR_RS07305 and (BBBR_RS07315 or BBBR_RS07305) and ptsP and unknown gene and BBBR_RS07305

46. Transport of D-Fructose via Uniport (FRUt1r)
   D-Fructose [extracellular space] ⇌ D-Fructose [cytosol]

47. L-fucose transport via proton symport (2 per proton) (FUCt2_1)
   2 L-fucose [extracellular space] + H+ [extracellular space] ⇌ 2 L-fucose [cytosol] + H+ [cytosol]

48. fumarate irreversible transport via symport (FUMt2)
   Fumarate [extracellular space] + H+ [extracellular space] → Fumarate [cytosol] + H+ [cytosol]

49. galactosamine transport (proton symport) (GALAMt2r)
   D-Galactosamine [extracellular space] + H+ [extracellular space] ⇌ D-Galactosamine [cytosol] + H+ [cytosol]

50. Galactitol transport via PEP:Pyr PTS (GALTpts)
   galactitol [extracellular space] + Phosphoenolpyruvate [cytosol] → Galactitol 1-phosphate [cytosol] + Pyruvate [cytosol]
   Genes: unknown gene and ptsP and unknown genes

51. D-galactose transport via ABC system (GALabc), EC 3.6.3.17
   ATP [cytosol] + D-Galactose [extracellular space] + H2O [cytosol] → ADP [cytosol] + D-Galactose [cytosol] + H+ [cytosol] + phosphate [cytosol]

52. Galactose Transport (Uniport) (GALt1r)
   D-Galactose [extracellular space] ⇌ D-Galactose [cytosol]

53. D-Galactose Transport via Proton Symport (GALt2_2i)
   D-Galactose [extracellular space] + 2 H+ [extracellular space] → D-Galactose [cytosol] + 2 H+ [cytosol]
   Genes: BBBR_RS01830 or WP_003828296.1

54. D-glucosamine transport via PEP:Pyr PTS (GAMpts)
   D-Glucosamine [extracellular space] + Phosphoenolpyruvate [cytosol] → D-Glucosamine 6-phosphate [cytosol] + Pyruvate [cytosol]
   Genes: unknown gene and ptsP

55. D-glucose transport via ABC system (GLCabc), EC 3.6.3.17
   ATP [cytosol] + D-glucose [extracellular space] + H2O [cytosol] → ADP [cytosol] + D-glucose [cytosol] + H+ [cytosol] + phosphate [cytosol]
   Genes: (BBBR_RS09525 or BBBR_RS09450) and BBBR_RS09520 and BBBR_RS09515

56. D-glucose transport via PEP:Pyr PTS (GLCpts)
   D-glucose [extracellular space] + Phosphoenolpyruvate [cytosol] → D-Glucose 6-phosphate [cytosol] + Pyruvate [cytosol]
   Genes: (ptsP and unknown genes or ((BBBR_RS08965 or BBBR_RS09585) and (BBBR_RS08965 or BBBR_RS09585))

57. L-glutamate transport via proton symport, reversible (GLUt2r)
   L-glutamate [extracellular space] + H+ [extracellular space] ⇌ L-glutamate [cytosol] + H+ [cytosol]

58. Glycyl-L-asparagine transport via ABC system (GLYASNabc)
   ATP [cytosol] + Glycyl-L-asparagine [extracellular space] + H2O [cytosol] → ADP [cytosol] + Glycyl-L-asparagine [cytosol] + H+ [cytosol] + phosphate [cytosol]
   Genes: (BBBR_RS02355 or BBBR_RS00730) or (BBBR_RS02480 or BBBR_RS04535 or BBBR_RS06115 or BBBR_RS01295) or BBBR_RS01970

59. Glycyl-L-aspartate transport via ABC system (GLYASPabc)
   ATP [cytosol] + Glycyl-L-aspartate [extracellular space] + H2O [cytosol] → ADP [cytosol] + Glycyl-L-aspartate [cytosol] + H+ [cytosol] + phosphate [cytosol]
   Genes: (BBBR_RS00730 or BBBR_RS02355) or (BBBR_RS06115 or BBBR_RS01295 or BBBR_RS04535 or BBBR_RS02480) or BBBR_RS01970

60. sn-Glycerol 3-phosphate transport via ABC system (GLYC3Pabc), EC 3.6.3.20
   ATP [cytosol] + Glycerol 3-phosphate [extracellular space] + H2O [cytosol] → ADP [cytosol] + Glycerol 3-phosphate [cytosol] + H+ [cytosol] + phosphate [cytosol]
   Genes: BBBR_RS02780 or BBBR_RS02785

61. Gly-Cys ABC transporter (GLYCYSabc)
   ATP [cytosol] + Gly-Cys [extracellular space] + H2O [cytosol] → ADP [cytosol] + Gly-Cys [cytosol] + H+ [cytosol] + phosphate [cytosol]
   Genes: (BBBR_RS02355 or BBBR_RS00730) or (BBBR_RS04535 or BBBR_RS02480 or BBBR_RS01295 or BBBR_RS06115) or BBBR_RS01970

62. Glycerol Transport via Channel (GLYCt)
   Glycerol [cytosol] ⇌ Glycerol [extracellular space]
   Genes: BBBR_RS01160

63. Glycyl-L-glutamine transport via ABC system (GLYGLNabc)
   ATP [cytosol] + Glycyl-L-glutamine [extracellular space] + H2O [cytosol] → ADP [cytosol] + Glycyl-L-glutamine [cytosol] + H+ [cytosol] + phosphate [cytosol]
   Genes: (BBBR_RS00730 or BBBR_RS02355) or (BBBR_RS04535 or BBBR_RS02480 or BBBR_RS06115 or BBBR_RS01295) or BBBR_RS01970

64. Glycyl-L-glutamate transport via ABC system (GLYGLUabc)
   ATP [cytosol] + Glycyl-L-glutamate [extracellular space] + H2O [cytosol] → ADP [cytosol] + Glycyl-L-glutamate [cytosol] + H+ [cytosol] + phosphate [cytosol]
   Genes: (BBBR_RS02355 or BBBR_RS00730) or (BBBR_RS01295 or BBBR_RS06115 or BBBR_RS02480 or BBBR_RS04535) or BBBR_RS01970

65. Transport of Glycylleucine by the Apical Pept1 Amino Acid Transporters (GLYLEUPEPT1tc)
   Glycylleucine [extracellular space] + H+ [extracellular space] → Glycylleucine [cytosol] + H+ [cytosol]
   Genes: (BBBR_RS02355 or BBBR_RS00730) or (BBBR_RS01295 or BBBR_RS06115 or BBBR_RS02480 or BBBR_RS04535) or BBBR_RS01970

66. Glycyl-L-methionine transport via ABC system (GLYMETabc)
   ATP [cytosol] + Glycyl-L-methionine [extracellular space] + H2O [cytosol] → ADP [cytosol] + Glycyl-L-methionine [cytosol] + H+ [cytosol] + phosphate [cytosol]
   Genes: (BBBR_RS02355 or BBBR_RS00730) or (BBBR_RS01295 or BBBR_RS06115 or BBBR_RS04535 or BBBR_RS02480) or BBBR_RS01970

67. Glycyl-L-phenylalanine transport via ABC system (GLYPHEabc)
   ATP [cytosol] + Glycylphenylalanine [extracellular space] + H2O [cytosol] → ADP [cytosol] + Glycylphenylalanine [cytosol] + H+ [cytosol] + phosphate [cytosol]
   Genes: (BBBR_RS00730 or BBBR_RS02355) or (BBBR_RS02480 or BBBR_RS04535 or BBBR_RS06115 or BBBR_RS01295) or BBBR_RS01970

68. Glycyl-L-proline transport via ABC system (GLYPROabc)
   ATP [cytosol] + Glycylproline [extracellular space] + H2O [cytosol] → ADP [cytosol] + Glycylproline [cytosol] + H+ [cytosol] + phosphate [cytosol]
   Genes: (BBBR_RS02355 or BBBR_RS00730) or (BBBR_RS06115 or BBBR_RS01295 or BBBR_RS02480 or BBBR_RS04535) or BBBR_RS01970

69. Glycyl-L-tyrosine transport via ABC system (GLYTYRabc)
   ATP [cytosol] + Glycyl-L-tyrosine [extracellular space] + H2O [cytosol] → ADP [cytosol] + Glycyl-L-tyrosine [cytosol] + H+ [cytosol] + phosphate [cytosol]
   Genes: (BBBR_RS00730 or BBBR_RS02355) or (BBBR_RS01295 or BBBR_RS06115 or BBBR_RS02480 or BBBR_RS04535) or BBBR_RS01970

70. H2O Transport via Diffusion (H2Ot)
   H2O [extracellular space] ⇌ H2O [cytosol]

71. Heme transport via ABC system (HEMEti), EC 3.6.3.41
   ATP [cytosol] + H2O [cytosol] + Protoheme [extracellular space] → ADP [cytosol] + H+ [cytosol] + Protoheme [cytosol] + phosphate [cytosol]

72. Mercury (Hg+2) ABC transporter (HG2abc)
   ATP [cytosol] + H2O [cytosol] + Hg2+ [cytosol] → ADP [cytosol] + H+ [cytosol] + Hg2+ [extracellular space] + phosphate [cytosol]
   Genes: BBBR_RS01165

73. L-histidine reversible transport via proton symport (HISt2r)
   H+ [extracellular space] + L-histidine [extracellular space] ⇌ H+ [cytosol] + L-histidine [cytosol]

74. Hydroxymethylpyrimidine transport via ABC (HMPyrABC)
   4-Amino-5-hydroxymethyl-2-methylpyrimidine [extracellular space] + ATP [cytosol] + H2O [cytosol] → 4-Amino-5-hydroxymethyl-2-methylpyrimidine [cytosol] + ADP [cytosol] + H+ [cytosol] + phosphate [cytosol]
   Genes: 518634.7.1632_26.peg or 518634.7.699_29.peg or 518634.7.700_28.peg

75. Hypoxanthine Transport (HYXNt)
   Hypoxanthine [extracellular space] ⇌ Hypoxanthine [cytosol]
   Genes: BBBR_RS08605

76. L-isoleucine transport via ABC system (ILEabc)
   ATP [cytosol] + H2O [cytosol] + L-isoleucine [extracellular space] → ADP [cytosol] + H+ [cytosol] + L-isoleucine [cytosol] + phosphate [cytosol]
   Genes: 518634.7.1548_22.peg or 518634.7.1549_23.peg or 518634.7.1550_26.peg or 518634.7.1551_25.peg or 518634.7.1552_24.peg

77. L-isoleucine reversible transport via proton symport (ILEt2r)
   H+ [extracellular space] + L-isoleucine [extracellular space] ⇌ H+ [cytosol] + L-isoleucine [cytosol]
   Genes: brnQ

78. Isomaltose transport via ABC system (ISOMALabc)
   ATP [cytosol] + H2O [cytosol] + Isomaltose, Brachiose [extracellular space] → ADP [cytosol] + H+ [cytosol] + Isomaltose, Brachiose [cytosol] + phosphate [cytosol]

79. Lactulose transport via proton symport (LACTLt)
   H+ [extracellular space] + Lactulose [extracellular space] ⇌ H+ [cytosol] + Lactulose [cytosol]

80. Lithocholate exporter (LCAT)
   lithocholate [cytosol] + H+ [cytosol] ⇌ lithocholate [extracellular space] + H+ [extracellular space]

81. lactose transport via ABC system (import) (LCTSabc)
   ATP [cytosol] + H2O [cytosol] + Lactose [extracellular space] → ADP [cytosol] + H+ [cytosol] + Lactose [cytosol] + phosphate [cytosol]

82. L-leucine transport via ABC system (LEUabc)
   ATP [cytosol] + H2O [cytosol] + L-leucine [extracellular space] → ADP [cytosol] + H+ [cytosol] + L-leucine [cytosol] + phosphate [cytosol]
   Genes: 518634.7.1548_22.peg or 518634.7.1549_23.peg or 518634.7.1550_26.peg or 518634.7.1551_25.peg or 518634.7.1552_24.peg

83. L-leucine reversible transport via proton symport (LEUt2r)
   H+ [extracellular space] + L-leucine [extracellular space] ⇌ H+ [cytosol] + L-leucine [cytosol]
   Genes: brnQ

84. Linoleic Acid (N-C18:2) Transport in via Diffusion (LNLCt)
   linoleate [extracellular space] ⇌ linoleate [cytosol]

85. L-Lactate Reversible Transport via Proton Symport (L_LACt2r)
   H+ [extracellular space] + L-lactate [extracellular space] ⇌ H+ [cytosol] + L-lactate [cytosol]

86. maltohexaose transport via ABC system (MALTHXabc)
   ATP [cytosol] + H2O [cytosol] + Maltohexaose [extracellular space] → ADP [cytosol] + H+ [cytosol] + Maltohexaose [cytosol] + phosphate [cytosol]
   Genes: BBBR_RS00520 or BBBR_RS00525 or BBBR_RS09670 or BBBR_RS00515

87. Maltotriose transport via ABC system (MALTTRabc), EC 3.6.3
   ATP [cytosol] + H2O [cytosol] + maltotriose [extracellular space] → ADP [cytosol] + H+ [cytosol] + maltotriose [cytosol] + phosphate [cytosol]
   Genes: BBBR_RS00525 and BBBR_RS00520 and BBBR_RS00515 and BBBR_RS09670

88. maltose transport via ABC system (MALTabc), EC 3.6.3.19
   ATP [cytosol] + H2O [cytosol] + Maltose [extracellular space] → ADP [cytosol] + H+ [cytosol] + Maltose [cytosol] + phosphate [cytosol]
   Genes: BBBR_RS09670 or (BBBR_RS09515 and BBBR_RS09520 and (BBBR_RS09525 or BBBR_RS09450)) or (BBBR_RS00525 and BBBR_RS00520 and BBBR_RS00515)

89. maltose transport via PEP:Pyr PTS (MALTpts)
   Maltose [extracellular space] + Phosphoenolpyruvate [cytosol] → Maltose 6-phosphate [cytosol] + Pyruvate [cytosol]
   Genes: unknown gene and (BBBR_RS08965 or BBBR_RS09585) and ptsP and (BBBR_RS08965 or BBBR_RS09585)

90. mannotriose transport via ABC transporter (MANTRabc)
   ATP [cytosol] + H2O [cytosol] + mannotriose (beta-1,4) [extracellular space] → ADP [cytosol] + H+ [cytosol] + mannotriose (beta-1,4) [cytosol] + phosphate [cytosol]

91. mannose transport via ABC transporter (MANabc)
   ATP [cytosol] + H2O [cytosol] + D-Mannose [extracellular space] → ADP [cytosol] + H+ [cytosol] + D-Mannose [cytosol] + phosphate [cytosol]

92. D-mannose transport via PEP:Pyr PTS (MANpts)
   D-Mannose [extracellular space] + Phosphoenolpyruvate [cytosol] → D-Mannose 6-phosphate [cytosol] + Pyruvate [cytosol]
   Genes: ptsP and unknown genes

93. melibiose transport via ABC system (import) (MELIBabc)
   ATP [cytosol] + H2O [cytosol] + Melibiose [extracellular space] → ADP [cytosol] + H+ [cytosol] + Melibiose [cytosol] + phosphate [cytosol]

94. L-methionyl-L-alanine transport via ABC system (METALAabc)
   ATP [cytosol] + H2O [cytosol] + L-methionyl-L-alanine [extracellular space] → ADP [cytosol] + H+ [cytosol] + L-methionyl-L-alanine [cytosol] + phosphate [cytosol]
   Genes: (BBBR_RS00730 or BBBR_RS02355) or (BBBR_RS02480 or BBBR_RS04535 or BBBR_RS06115 or BBBR_RS01295) or BBBR_RS01970

95. D-methionine transport via ABC system (METDabc)
   ATP [cytosol] + H2O [cytosol] + D-Methionine [extracellular space] → ADP [cytosol] + H+ [cytosol] + D-Methionine [cytosol] + phosphate [cytosol]
   Genes: unknown gene and BBBR_RS03790 and BBBR_RS03780

96. L-methionine S-oxide transport via ABC system (METSOX1abc)
   ATP [cytosol] + H2O [cytosol] + L-Methionine Sulfoxide [extracellular space] → ADP [cytosol] + H+ [cytosol] + L-Methionine Sulfoxide [cytosol] + phosphate [cytosol]
   Genes: BBBR_RS03780 and BBBR_RS03790 and unknown gene

97. L-methionine R-oxide transport via ABC system (METSOX2abc)
   ATP [cytosol] + H2O [cytosol] + L-methionine-R-sulfoxide [extracellular space] → ADP [cytosol] + H+ [cytosol] + L-methionine-R-sulfoxide [cytosol] + phosphate [cytosol]
   Genes: unknown gene and BBBR_RS03780 and BBBR_RS03790

98. L-methionine transport via ABC system (METabc)
   ATP [cytosol] + H2O [cytosol] + L-methionine [extracellular space] → ADP [cytosol] + H+ [cytosol] + L-methionine [cytosol] + phosphate [cytosol]
   Genes: 518634.7.823_25.peg or 518634.7.825_24.peg

99. Menaquinone secretion (menaquinone 7) (MK7te)
   Menaquinone 7 [extracellular space] → Menaquinone 7 [cytosol]

100. mannitol transport via PEP:Pyr PTS (MNLpts)
   D-Mannitol [extracellular space] + Phosphoenolpyruvate [cytosol] → D-Mannitol 1-phosphate [cytosol] + Pyruvate [cytosol]
   Genes: ptsP and unknown genes

101. manganese transport in via proton symport (MNt2)
   H+ [extracellular space] + Mn2+ [extracellular space] → H+ [cytosol] + Mn2+ [cytosol]
   Genes: BBBR_RS01890

102. Transport of Thf, Extracellular (MTHFTe)
   5-Methyltetrahydrofolate [cytosol] → 5-Methyltetrahydrofolate [extracellular space]

103. Uptake of Nicotinic Acid (NACUP)
   Nicotinate [extracellular space] → Nicotinate [cytosol]
   Genes: 518634.7.1854.peg

104. Sodium Proton Antiporter (H:Na Is 1:1) (NAt3_1)
   H+ [extracellular space] + Sodium [cytosol] ⇌ H+ [cytosol] + Sodium [extracellular space]
   Genes: BBBR_RS03875 or BBBR_RS09545 or (unknown gene and BBBR_RS09545)

105. Transport of Ammonium ion (NH4tb), EC 3.2.1.18
   Ammonium [extracellular space] ⇌ Ammonium [cytosol]

106. O2 transport in via diffusion (O2t5i)
   O2 [extracellular space] → O2 [cytosol]

107. Orotate Transporter (OROte)
   H+ [extracellular space] + Orotate [extracellular space] → H+ [cytosol] + Orotate [cytosol]

108. Lead (Pb+2) ABC transporter (PBt)
   ATP [cytosol] + H2O [cytosol] + Lead [cytosol] → ADP [cytosol] + H+ [cytosol] + Lead [extracellular space] + phosphate [cytosol]
   Genes: BBBR_RS01165

109. L-phenylalanine reversible transport via proton symport (PHEt2r)
   H+ [extracellular space] + L-phenylalanine [extracellular space] ⇌ H+ [cytosol] + L-phenylalanine [cytosol]
   Genes: 518634.7.1207_17.peg

110. phosphate transport via ABC system (PIabc), EC 3.6.3.27
   ATP [cytosol] + H2O [cytosol] + phosphate [extracellular space] → ADP [cytosol] + H+ [cytosol] + 2 phosphate [cytosol]
   Genes: pstS and pstB and pstC and pstA

111. Transport of Orthophosphate (PIt6b), EC 3.2.1.18
   H+ [extracellular space] + phosphate [extracellular space] ⇌ H+ [cytosol] + phosphate [cytosol]
   Genes: BBBR_RS04170 or BBBR_RS02795

112. Pantothenate sodium symporter (PNTOt4)
   Sodium [extracellular space] + (R)-Pantothenate [extracellular space] → Sodium [cytosol] + (R)-Pantothenate [cytosol]
   Genes: 518634.7.106.peg

113. Diphosphate exporter (PPIte)
   Diphosphate [cytosol] → Diphosphate [extracellular space]
   Genes: BBBR_RS02795 or BBBR_RS04170

114. proline transporter (PROt4r)
   Sodium [extracellular space] + L-proline [extracellular space] ⇌ Sodium [cytosol] + L-proline [cytosol]
   Genes: BBBR_RS00190

115. Transport of Pyridoxamine via Diffusion (PYDAMtr)
   Pyridoxamine [extracellular space] ⇌ Pyridoxamine [cytosol]

116. Transport of Pyridoxine via Diffusion (PYDXNtr)
   Pyridoxine [extracellular space] ⇌ Pyridoxine [cytosol]

117. Transport of Pyridoxal (PYDXtr)
   Pyridoxal [extracellular space] ⇌ Pyridoxal [cytosol]

118. raffinose transport via ABC system (import) (RAFFabc)
   ATP [cytosol] + H2O [cytosol] + Raffinose [extracellular space] → ADP [cytosol] + H+ [cytosol] + phosphate [cytosol] + Raffinose [cytosol]

119. riboflavin transport in via proton symport reversible (RIBFLVt2r)
   H+ [extracellular space] + Riboflavin [extracellular space] ⇌ H+ [cytosol] + Riboflavin [cytosol]
   Genes: BBBR_RS07015

120. salicin transport via PEP:Pyr PTS (SALCpts)
   Phosphoenolpyruvate [cytosol] + Salicin [extracellular space] → Pyruvate [cytosol] + Salicin 6-phosphate [cytosol]
   Genes: BBBR_RS08115 and ptsP and BBBR_RS08115 and unknown gene and BBBR_RS08115

121. D sorbitol transport via PEPPyr PTS (SBTpts)
   Phosphoenolpyruvate [cytosol] + D-glucitol [extracellular space] → Pyruvate [cytosol] + D-Sorbitol 6-phosphate [cytosol]
   Genes: ptsP and unknown genes

122. L-serine reversible transport via proton symport (SERt2r)
   H+ [extracellular space] + L-serine [extracellular space] ⇌ H+ [cytosol] + L-serine [cytosol]

123. spermidine transport via ABC system (SPMDabc), EC 3.6.3.31
   ATP [cytosol] + H2O [cytosol] + Spermidine [extracellular space] → ADP [cytosol] + H+ [cytosol] + phosphate [cytosol] + Spermidine [cytosol]

124. stachyose transport via ABC system (import) (STYSabc)
   ATP [cytosol] + H2O [cytosol] + Stachyose [extracellular space] → ADP [cytosol] + H+ [cytosol] + phosphate [cytosol] + Stachyose [cytosol]

125. succinate transport via proton symport (SUCCt2r)
   H+ [extracellular space] + Succinate [extracellular space] ⇌ H+ [cytosol] + Succinate [cytosol]

126. sucrose transport via PEP:Pyr PTS (SUCpts), EC 2.7.1.69
   Phosphoenolpyruvate [cytosol] + Sucrose [extracellular space] → Pyruvate [cytosol] + Sucrose 6-phosphate [cytosol]
   Genes: unknown genes and ptsP

127. sulfate transport via ABC system (SULabc), EC 3.6.3.25
   ATP [cytosol] + H2O [cytosol] + sulfate [extracellular space] → ADP [cytosol] + H+ [cytosol] + phosphate [cytosol] + sulfate [cytosol]
   Genes: unknown genes and BBBR_RS07415

128. Tetrahydrofolate secretion (THFte)
   5,6,7,8-Tetrahydrofolate [cytosol] → 5,6,7,8-Tetrahydrofolate [extracellular space]

129. L-threonine reversible transport via proton symport (THRt2r)
   H+ [extracellular space] + L-threonine [extracellular space] ⇌ H+ [cytosol] + L-threonine [cytosol]

130. trehalose transport via PEP:Pyr PTS (TREpts), EC 2.7.1.69
   Phosphoenolpyruvate [cytosol] + Trehalose [extracellular space] → Pyruvate [cytosol] + alpha,alpha-Trehalose 6-phosphate [cytosol]
   Genes: unknown genes and ptsP and unknown gene

131. L-tryptophan reversible transport via proton symport (TRPt2r)
   H+ [extracellular space] + L-tryptophan [extracellular space] ⇌ H+ [cytosol] + L-tryptophan [cytosol]
   Genes: 518634.7.1207_17.peg

132. thiosulfate transport via ABC system (TSULabc), EC 3.6.3.25
   ATP [cytosol] + H2O [cytosol] + thiosulfate(2-) [extracellular space] → ADP [cytosol] + H+ [cytosol] + phosphate [cytosol] + thiosulfate(2-) [cytosol]
   Genes: BBBR_RS07415

133. L-tyrosine reversible transport via proton symport (TYRt2r)
   H+ [extracellular space] + L-tyrosine [extracellular space] ⇌ H+ [cytosol] + L-tyrosine [cytosol]
   Genes: 518634.7.1207_17.peg

134. uracil transport in via proton symport (URAt2)
   H+ [extracellular space] + uracil [extracellular space] → H+ [cytosol] + uracil [cytosol]
   Genes: BBBR_RS04250

135. Urea Transport via Facilitate Diffusion (UREAt)
   Urea [extracellular space] ⇌ Urea [cytosol]

136. L-valine transport via ABC system (VALabc)
   ATP [cytosol] + H2O [cytosol] + L-valine [extracellular space] → ADP [cytosol] + H+ [cytosol] + phosphate [cytosol] + L-valine [cytosol]
   Genes: 518634.7.1548_22.peg or 518634.7.1549_23.peg or 518634.7.1550_26.peg or 518634.7.1551_25.peg or 518634.7.1552_24.peg

137. L-valine reversible transport via proton symport (VALt2r)
   H+ [extracellular space] + L-valine [extracellular space] ⇌ H+ [cytosol] + L-valine [cytosol]
   Genes: brnQ

138. xanthine transport in via proton symport (XANt2r)
   H+ [extracellular space] + Xanthine [extracellular space] ⇌ H+ [cytosol] + Xanthine [cytosol]
   Genes: 518634.7.919.peg

139. Xylotetraose transport via ABC system (XYLOTTRabc)
   ATP [cytosol] + H2O [cytosol] + Xylooligosaccharide, xylotetraose [extracellular space] → ADP [cytosol] + H+ [cytosol] + phosphate [cytosol] + Xylooligosaccharide, xylotetraose [cytosol]

140. D-Xylose Reversible Transport (XYLt)
   aldehydo-D-xylose [extracellular space] ⇌ aldehydo-D-xylose [cytosol]
   Genes: (WP_003828296.1 or BBBR_RS01830) or (BBBR_RS04100 and unknown gene)

141. Major Facilitator(MFS) TCDB:2.A.1.14.6 (r2137)
   Chloride [extracellular space] ⇌ Chloride [cytosol]
   Genes: BBBR_RS00430 or BBBR_RS03835 or BBBR_RS03835

142. 7-Aminoclonazepam transport, reversible, hypothetical reaction (t7ACZP)
   7-Aminoclonazepam [extracellular space] ⇌ 7-Aminoclonazepam [cytosol]

143. 7-Amino Nitrozepam transport, reversible, hypothetical reaction (tANZP)
   7-Amino Nitrozepam [extracellular space] ⇌ 7-Amino Nitrozepam [cytosol]

144. Chloramphenicol transport, reversible, hypothetical reaction (tCAP)
   Chloramphenicol [extracellular space] ⇌ Chloramphenicol [cytosol]

145. Clonazepam transport, reversible, hypothetical reaction (tCZP)
   Clonazepam [extracellular space] ⇌ Clonazepam [cytosol]

146. Transport of 1,4-Dihydroxy-2-naphthoate, hypothetical reaction (tDHNA)
   1,4-Dihydroxy-2-naphthoate [extracellular space] ⇌ 1,4-Dihydroxy-2-naphthoate [cytosol]

147. Nitrosochloramphenicol transport, reversible, hypothetical reaction (tNCAP)
   Nitrosochloramphenicol [extracellular space] ⇌ Nitrosochloramphenicol [cytosol]

148. Nitrazepam transport, reversible, hypothetical reaction (tNZP)
   Nitrazepam, Benzalin, Neozepam [extracellular space] ⇌ Nitrazepam, Benzalin, Neozepam [cytosol]

149. Release of B12 by SIMPle Diffusion (CBLTDe)
   Adenosylcobalamin [cytosol] → Adenosylcobalamin [extracellular space]

150. Transport of Adenosylcobalamin into the Intestine (CBLtle)
   Adenosylcobalamin [extracellular space] → Adenosylcobalamin [cytosol]

151. Copper transport via ABC system (Cuabc), EC 3.6.3.4
   ATP [cytosol] + Cu2+ [extracellular space] + H2O [cytosol] → ADP [cytosol] + Cu2+ [cytosol] + H+ [cytosol] + phosphate [cytosol]
   Genes: BBBR_RS01165

152. Copper export via ATPase (Cut1), EC 3.6.3, 3.6.3.4
   ATP [cytosol] + Cu2+ [cytosol] + H2O [cytosol] → ADP [cytosol] + Cu2+ [extracellular space] + H+ [cytosol] + phosphate [cytosol]
   Genes: BBBR_RS01165

153. magnesium transport via ABC system (MG2abc), EC 3.6.3.2
   ATP [cytosol] + H2O [cytosol] + magnesium [extracellular space] → ADP [cytosol] + H+ [cytosol] + magnesium [cytosol] + phosphate [cytosol]

154. magnesium transport in/out via permease (no H+) (MGt5)
   magnesium [cytosol] ⇌ magnesium [extracellular space]
   Genes: BBBR_RS05485 or BBBR_RS05485

155. D-ribose transport out via ABC system (RIBABCte)
   ATP [cytosol] + H2O [cytosol] + D-ribose [cytosol] → ADP [cytosol] + H+ [cytosol] + phosphate [cytosol] + D-ribose [extracellular space]
   Genes: unknown gene and (BBBR_RS09655 or BBBR_RS09180 or BBBR_RS09175) and BBBR_RS09190 and (BBBR_RS09650 or BBBR_RS09185)

156. D-ribose transport via ABC system (RIBabc), EC 3.6.3.17
   ATP [cytosol] + H2O [cytosol] + D-ribose [extracellular space] → ADP [cytosol] + H+ [cytosol] + phosphate [cytosol] + D-ribose [cytosol]
   Genes: (BBBR_RS09650 or BBBR_RS09185) and BBBR_RS09190 and unknown gene and (BBBR_RS09175 or BBBR_RS09180 or BBBR_RS09655)

157. thiamine transport via ABC system (THMabc)
   ATP [cytosol] + H2O [cytosol] + Thiamin [extracellular space] → ADP [cytosol] + H+ [cytosol] + phosphate [cytosol] + Thiamin [cytosol]
   Genes: 518634.7.684_24.peg

158. Thiamine export via diffusion (THMte)
   Thiamin [cytosol] → Thiamin [extracellular space]

Genes: ptsP, nagE, BBBR_RS08960, BBBR_RS00730, BBBR_RS02355, BBBR_RS02480, BBBR_RS04535, BBBR_RS06115, BBBR_RS01295, BBBR_RS01970, BBBR_RS08115, BBBR_RS09520, BBBR_RS09450, BBBR_RS09525, BBBR_RS09515, BBBR_RS01830, WP_003828296.1, BBBR_RS05260, BBBR_RS05055, 518634.7.1333_16.peg, BBBR_RS01165, BBBR_RS06750, BBBR_RS05485, BBBR_RS09190, BBBR_RS09180, BBBR_RS09655, BBBR_RS09175, BBBR_RS09185, BBBR_RS09650, BBBR_RS07305, BBBR_RS07315, BBBR_RS08965, BBBR_RS09585, BBBR_RS02780, BBBR_RS02785, BBBR_RS01160, 518634.7.1632_26.peg, 518634.7.699_29.peg, 518634.7.700_28.peg, BBBR_RS08605, 518634.7.1548_22.peg, 518634.7.1549_23.peg, 518634.7.1550_26.peg, 518634.7.1551_25.peg, 518634.7.1552_24.peg, brnQ, BBBR_RS03290, BBBR_RS00520, BBBR_RS00525, BBBR_RS09670, BBBR_RS00515, BBBR_RS03790, BBBR_RS03780, 518634.7.823_25.peg, 518634.7.825_24.peg, BBBR_RS01890, 518634.7.1854.peg, BBBR_RS03875, BBBR_RS09545, 518634.7.1207_17.peg, pstS, pstB, pstC, pstA, BBBR_RS04170, BBBR_RS02795, 518634.7.106.peg, BBBR_RS00190, BBBR_RS07015, BBBR_RS07415, 518634.7.684_24.peg, BBBR_RS04250, 518634.7.919.peg, BBBR_RS04100, BBBR_RS03530, BBBR_RS02575, BBBR_RS03520, BBBR_RS03525, BBBR_RS00430, BBBR_RS03835